One subsystem of Gut microbiome atlas model msp_0697, a genome-scale metabolic model of Clostridium sp. CAG:221 (metagenomic species pangenome msp_0697): 9 reactions.
The model file names no subsystems; reactions are grouped by the subsystem or pathway that their identifiers have in BiGG, VMH, KEGG or MetaCyc, so a group may be only a fragment of its pathway.

reaction | equation | compartment | EC | gene rule | PMID
ATP:pyruvate,orthophosphate phosphotransferase | PPi + AMP + Phosphoenolpyruvate → ATP + Phosphate + Pyruvate + H+ | cytosol | 2.7.9.1 | - | -
Acetyl-CoA:formate C-acetyltransferase | CoA + Pyruvate → Acetyl-CoA + Formate | cytosol | 2.3.1.54 | - | -
(S)-Malate:NADP+ oxidoreductase(oxaloacetate-decarboxylating) | NAD + L-Malate ⇌ NADH + CO2 + Pyruvate | cytosol | 1.1.1.38, 1.1.1.39, 1.1.1.40, 4.1.1.3 | - | -
(S)-Malate:NADP+ oxidoreductase(oxaloacetate-decarboxylating) | NADP + L-Malate ⇌ NADPH + CO2 + Pyruvate | cytosol | 1.1.1.38, 1.1.1.39, 1.1.1.40, 4.1.1.3 | - | -
(R)-Lactate:NAD+ oxidoreductase | NADH + Pyruvate + H+ → NAD + D-Lactate | cytosol | 1.1.1.28 | - | -
Acetyl phosphate phosphohydrolase | H2O + Acetylphosphate → Phosphate + Acetate + 2 H+ | cytosol | 3.6.1.7 | - | -
S-(2-Hydroxyacyl)glutathione hydrolase | H2O + (R)-S-Lactoylglutathione → GSH + H+ + D-Lactate | cytosol | 3.1.2.6 | - | -
NTP:pyruvate O2-phosphotransferase | Phosphoenolpyruvate + NDP → Pyruvate + NTP | cytosol | 2.7.1.40 | - | -
(R)-S-Lactoylglutathione methylglyoxal-lyase (isomerizing) | (R)-S-Lactoylglutathione → GSH + 2-Oxopropanal | cytosol | 4.4.1.5 | - | -

Subsystem: Pyruvate metabolism